Parageobacillus_toebii_MAG_01__testmultiplegenomes_RAST_fbamodel_SEED_model (TheMEMOLab/SalmonMicrobialGenomeAtlas_SMGA): Cysteine and methionine metabolism
Organism: Parageobacillus toebii
16 reactions and 15 genes.
The model file names no subsystems; reactions are grouped by the subsystem or pathway that their identifiers have in BiGG, VMH, KEGG or MetaCyc, so a group may be only a fragment of its pathway.

1. acetyl CoA L serine O acetyltransferase (rxn00423_c0), EC 2.3.1.30
   Acetyl-CoA + L-Serine -> CoA + O-Acetyl-L-serine  (cytosol_0)
   Genes: Parageobacillus_toebii_MAG_01__testmultiplegenomes.RAST.CDS.399

2. O3 acetyl L serine hydrogen sulfide 2 amino 2 carboxyethyltransferase (rxn00649_c0), EC 2.5.1.47, 2.5.1.65
   H2S + O-Acetyl-L-serine -> Acetate + L-Cysteine  (cytosol_0)
   Genes: Parageobacillus_toebii_MAG_01__testmultiplegenomes.RAST.CDS.204

3. L Cysteine hydrogen sulfide lyase deaminating pyruvate forming (rxn00566_c0), EC 4.1.99.1, 4.4.1.1, 4.4.1.28
   H2O + L-Cysteine -> NH3 + Pyruvate + H+ + H2S  (cytosol_0)
   Genes: Parageobacillus_toebii_MAG_01__testmultiplegenomes.RAST.CDS.1678

4. O4 succinyl L homoserine hydrogen sulfide S 3 amino 3 carboxypropyltransferase (rxn05957_c0), EC 2.5.1.-, 2.5.1.48
   H2S + O-Succinyl-L-homoserine -> Succinate + Homocysteine  (cytosol_0)
   Genes: Parageobacillus_toebii_MAG_01__testmultiplegenomes.RAST.CDS.2118

5. O Succinyl L homoserine succinate lyase adding cysteine (rxn15395_c0), EC 2.5.1.48, 4.2.99.9
   L-Cysteine + O-Succinyl-L-homoserine <-> Succinate + H+ + (2R)-2-azaniumyl-4-{[(2R)-2-azaniumyl-2-carboxylatoethyl]sulfanyl}butanoate  (cytosol_0)
   Genes: Parageobacillus_toebii_MAG_01__testmultiplegenomes.RAST.CDS.2118

6. 5 Methyltetrahydropteroyltri L glutamate L homocysteine S methyltransferase (rxn03052_c0), EC 2.1.1.14
   Homocysteine + 5-Methyltetrahydropteroyltri-L-glutamate <-> L-Methionine + Tetrahydropteroyltri-L-glutamate  (cytosol_0)
   Genes: Parageobacillus_toebii_MAG_01__testmultiplegenomes.RAST.CDS.794 or Parageobacillus_toebii_MAG_01__testmultiplegenomes.RAST.CDS.1221

7. ATP L methionine S adenosyltransferase (rxn00126_c0), EC 2.5.1.6
   H2O + ATP + L-Methionine -> Phosphate + PPi + S-Adenosyl-L-methionine + H+  (cytosol_0)
   Genes: Parageobacillus_toebii_MAG_01__testmultiplegenomes.RAST.CDS.1195

8. L-methionine:oxidized-thioredoxin S-oxidoreductase (rxn06077_c0), EC 1.8.4.13, 1.8.4.14
   H2O + L-Methionine + trdox <-> L-Methionine S-oxide + trdrd  (cytosol_0)
   Genes: Parageobacillus_toebii_MAG_01__testmultiplegenomes.RAST.CDS.1133 or Parageobacillus_toebii_MAG_01__testmultiplegenomes.RAST.CDS.1188

9. O acetyl L homoserine acetate lyase L homocysteine forming (rxn06078_c0)
   H2S2O3 + O-Acetyl-L-homoserine + trdrd -> Acetate + H+ + Sulfite + Homocysteine + trdox  (cytosol_0)
   Genes: Parageobacillus_toebii_MAG_01__testmultiplegenomes.RAST.CDS.2118

10. 2-keto-4-methylthiobutyrate transamination (rxn05108_c0), EC 2.6.1.5, 2.6.1.57
   L-Glutamate + 4-methylthio 2-oxobutyrate <-> 2-Oxoglutarate + L-Methionine  (cytosol_0)
   Genes: Parageobacillus_toebii_MAG_01__testmultiplegenomes.RAST.CDS.174

11. L-Cysteine:2-oxoglutarate aminotransferase (rxn00647_c0), EC 2.6.1.1, 2.6.1.3
   2-Oxoglutarate + L-Cysteine <-> L-Glutamate + Mercaptopyruvate  (cytosol_0)
   Genes: Parageobacillus_toebii_MAG_01__testmultiplegenomes.RAST.CDS.1769

12. O acetyl L homoserine hydrogen sulfide S 3 amino 3 carboxypropyltransferase (rxn00952_c0), EC 2.5.1.49, 4.2.99.10
   H2S + O-Acetyl-L-homoserine -> Acetate + Homocysteine  (cytosol_0)
   Genes: Parageobacillus_toebii_MAG_01__testmultiplegenomes.RAST.CDS.2118

13. S-Methyl-5-thio-D-ribulose-1-phosphate hydro-lyase (rxn05104_c0), EC 4.2.1.109
   methylthioribulose-1-phosphate -> H2O + 2,3-diketo5-methylthio-1-phosphopentane  (cytosol_0)
   Genes: Parageobacillus_toebii_MAG_01__testmultiplegenomes.RAST.CDS.1774

14. ATP:S5-methyl-5-thio-D-ribose 1-phosphotransferase (rxn02894_c0), EC 2.7.1.100
   ATP + 5-Methylthio-D-ribose -> ADP + H+ + methylthioribose-1-phosphate  (cytosol_0)
   Genes: Parageobacillus_toebii_MAG_01__testmultiplegenomes.RAST.CDS.171

15. 1 2 dihydroxy 5 methylthiopent 1 en 3 one oxygen oxidoreductase formate forming (rxn05092_c0), EC 1.13.11.54
   O2 + 1,2-dihydroxy-3-keto-5-methylthiopentene -> Formate + 2 H+ + 4-methylthio 2-oxobutyrate  (cytosol_0)
   Genes: Parageobacillus_toebii_MAG_01__testmultiplegenomes.RAST.CDS.1773

16. Succinyl-CoA:L-homoserine O-succinyltransferase (rxn01304_c0), EC 2.3.1.46
   Succinyl-CoA + L-Homoserine -> CoA + O-Succinyl-L-homoserine  (cytosol_0)
   Genes: Parageobacillus_toebii_MAG_01__testmultiplegenomes.RAST.CDS.1461

Genes: Parageobacillus_toebii_MAG_01__testmultiplegenomes.RAST.CDS.399, Parageobacillus_toebii_MAG_01__testmultiplegenomes.RAST.CDS.204, Parageobacillus_toebii_MAG_01__testmultiplegenomes.RAST.CDS.1774, Parageobacillus_toebii_MAG_01__testmultiplegenomes.RAST.CDS.2118, Parageobacillus_toebii_MAG_01__testmultiplegenomes.RAST.CDS.794, Parageobacillus_toebii_MAG_01__testmultiplegenomes.RAST.CDS.1221, Parageobacillus_toebii_MAG_01__testmultiplegenomes.RAST.CDS.1678, Parageobacillus_toebii_MAG_01__testmultiplegenomes.RAST.CDS.1195, Parageobacillus_toebii_MAG_01__testmultiplegenomes.RAST.CDS.1769, Parageobacillus_toebii_MAG_01__testmultiplegenomes.RAST.CDS.171, Parageobacillus_toebii_MAG_01__testmultiplegenomes.RAST.CDS.1133, Parageobacillus_toebii_MAG_01__testmultiplegenomes.RAST.CDS.1188, Parageobacillus_toebii_MAG_01__testmultiplegenomes.RAST.CDS.174, Parageobacillus_toebii_MAG_01__testmultiplegenomes.RAST.CDS.1773, Parageobacillus_toebii_MAG_01__testmultiplegenomes.RAST.CDS.1461